Entner-Doudoroff pathway III (semi-phosphorylative) in Pseudomonas putida KT2440
Subsystem of RA8 (SystemsBioinformatics/pub-data), a genome-scale metabolic model of Pseudomonas putida KT2440. It holds 4 reactions and 5 genes.

1. 2,3-bisphosphoglycerate-independent phosphoglycerate mutase;cofactor-independent phosphoglycerate mutase;2,3-bisphosphoglycerate-dependent phosphoglycerate mutase (3PGAREARR-RXN), EC 5.4.2.12
   2-phospho-D-glycerate <=> 3-phospho-D-glycerate  (system)
   Genes: PP_5056

2. enolase;phosphoglycerate enolase;phosphopyruvate hydratase (2PGADEHYDRAT-RXN), EC 4.2.1.11
   2-phospho-D-glycerate <=> phosphoenolpyruvate + H2O  (system)
   Genes: PP_1612

3. pyruvate kinase (PEPDEPHOS-RXN), EC 2.7.1.40
   ADP + phosphoenolpyruvate + H+ => ATP + pyruvate  (system)
   Genes: PP_1362 or PP_4301

4. 2-dehydro-3-deoxy-phosphogluconate aldolase;2-dehydro-3-deoxy-D-gluconate-6-phosphate D-glyceraldehyde-3-phosphate-lyase (pyruvate-forming);2-dehydro-3-deoxy-D-gluconate-6-phosphate aldolase;2-keto-3-deoxygluconate 6-phosphate aldolase (KDPGALDOL-RXN), EC 4.1.2.55, 4.1.2.14
   2-dehydro-3-deoxy-D-gluconate 6-phosphate => D-glyceraldehyde 3-phosphate + pyruvate  (system)
   Genes: PP_1024